Sphingobium_AP49_pacbio.gbk_genome_proteins_newids (pranjan77/syncom_tests): Tyrosine, Tryptophan, and Phenylalanine Metabolism
Organism: an organism or community that the file does not name
7 reactions and 8 genes.
The model file names no subsystems; reactions are grouped by the subsystem or pathway that their identifiers have in BiGG, VMH, KEGG or MetaCyc, so a group may be only a fragment of its pathway.

reaction | equation | compartment | EC | gene rule | PMID
CHORM: Chorismate mutase | Chorismate -> Prephenate | cytosol | 5.4.99.5 | Sphingobium_AP49_pacbio_PROKKA_03174 | -
PPND: Prephenate dehydrogenase | NAD+ + Prephenate -> 3-(4-Hydroxyphenyl)pyruvate + CO2 + NADH | cytosol | 1.3.1.12 | Sphingobium_AP49_pacbio_PROKKA_01998 or Sphingobium_AP49_pacbio_PROKKA_03174 | -
TYRTA: Tyrosine transaminase | 2-Oxoglutarate + L-Tyrosine <-> 3-(4-Hydroxyphenyl)pyruvate + L-Glutamate | cytosol | 2.6.1.1, 2.6.1.5, 2.6.1.57, 2.6.1.9 | Sphingobium_AP49_pacbio_PROKKA_00498 or Sphingobium_AP49_pacbio_PROKKA_00499 or Sphingobium_AP49_pacbio_PROKKA_00948 or Sphingobium_AP49_pacbio_PROKKA_02824 or Sphingobium_AP49_pacbio_PROKKA_04017 | -
PHETA1: Phenylalanine transaminase | 2-Oxoglutarate + L-Phenylalanine <-> L-Glutamate + Phenylpyruvate | cytosol | 2.6.1.1, 2.6.1.5, 2.6.1.57, 2.6.1.9 | Sphingobium_AP49_pacbio_PROKKA_00498 or Sphingobium_AP49_pacbio_PROKKA_00499 or Sphingobium_AP49_pacbio_PROKKA_00948 or Sphingobium_AP49_pacbio_PROKKA_02824 or Sphingobium_AP49_pacbio_PROKKA_04017 | -
INDPYRD: Indole 3 pyruvate decarboxylase | H+ + Indolepyruvate <-> CO2 + Indole 3 acetaldehyde | cytosol | 4.1.1.43, 4.1.1.74 | - | -
SHK3Dr: Shikimate dehydrogenase | 3-Dehydroshikimate + H+ + NADPH <-> NADP+ + Shikimate | cytosol | 1.1.1.25, 1.1.1.282 | Sphingobium_AP49_pacbio_PROKKA_00077 | -
TRPAS2: Tryptophanase (L-tryptophan) | H2O + L-Tryptophan <-> Indole + Ammonium + Pyruvate | cytosol | 4.1.99.1 | - | -